One subsystem of Model Exported from COBRA Toolbox (emilpaulitz/PCM), a genome-scale metabolic model of Arabidopsis thaliana: 210 reactions (part 2 of 2).

113. SLIME reaction
   [GL0301] TG(16:1(7Z)/16:1(7Z)/16:1(7Z)) [plastoglobuli] → 3 FA 16:1(7Z) chain [chloroplast] + TG backbone [chloroplast]

114. SLIME reaction
   [GL0301] TG(16:0/16:0/16:3(7Z,10Z,13Z)) [plastoglobuli] → 2 FA 16:0 chain [chloroplast] + FA 16:3(7Z,10Z,13Z) chain [chloroplast] + TG backbone [chloroplast]

115. SLIME reaction
   [GL0301] TG(16:2(7Z,10Z)/16:2(7Z,10Z)/16:0) [plastoglobuli] → FA 16:0 chain [chloroplast] + 2 FA 16:2(7Z,10Z) chain [chloroplast] + TG backbone [chloroplast]

116. SLIME reaction
   [GL0301] TG(16:1(7Z)_16:1(7Z)_16:2(7Z,10Z)) [plastoglobuli] → 2 FA 16:1(7Z) chain [chloroplast] + FA 16:2(7Z,10Z) chain [chloroplast] + TG backbone [chloroplast]

117. SLIME reaction
   [GL0301] TG(16:1(7Z)/16:0/16:3(7Z,10Z,13Z)) [plastoglobuli] → FA 16:0 chain [chloroplast] + FA 16:1(7Z) chain [chloroplast] + FA 16:3(7Z,10Z,13Z) chain [chloroplast] + TG backbone [chloroplast]

118. SLIME reaction
   [GL0301] TG(16:2(7Z,10Z)/16:3(7Z,10Z,13Z)/16:0) [plastoglobuli] → FA 16:0 chain [chloroplast] + FA 16:2(7Z,10Z) chain [chloroplast] + FA 16:3(7Z,10Z,13Z) chain [chloroplast] + TG backbone [chloroplast]

119. SLIME reaction
   [GL0301] TG(16:1(7Z)_16:2(7Z,10Z)_16:2(7Z,10Z)) [plastoglobuli] → FA 16:1(7Z) chain [chloroplast] + 2 FA 16:2(7Z,10Z) chain [chloroplast] + TG backbone [chloroplast]

120. SLIME reaction
   [GL0301] TG(16:1(7Z)/16:1(7Z)/16:3(7Z,10Z,13Z)) [plastoglobuli] → 2 FA 16:1(7Z) chain [chloroplast] + FA 16:3(7Z,10Z,13Z) chain [chloroplast] + TG backbone [chloroplast]

121. SLIME reaction
   [GL0301] TG(16:1(7Z)_16:2(7Z,10Z)_16:3(7Z,10Z,13Z)) [plastoglobuli] → FA 16:1(7Z) chain [chloroplast] + FA 16:2(7Z,10Z) chain [chloroplast] + FA 16:3(7Z,10Z,13Z) chain [chloroplast] + TG backbone [chloroplast]

122. SLIME reaction
   [GL0301] TG(16:2(7Z,10Z)/16:2(7Z,10Z)/16:2(7Z,10Z)) [plastoglobuli] → 3 FA 16:2(7Z,10Z) chain [chloroplast] + TG backbone [chloroplast]

123. SLIME reaction
   [GL0301] TG(16:2(7Z,10Z)_16:2(7Z,10Z)_16:3(7Z,10Z,13Z)) [plastoglobuli] → 2 FA 16:2(7Z,10Z) chain [chloroplast] + FA 16:3(7Z,10Z,13Z) chain [chloroplast] + TG backbone [chloroplast]

124. SLIME reaction
   [GL0301] TG(16:2(7Z,10Z)/16:3(7Z,10Z,13Z)/16:3(7Z,10Z,13Z)) [plastoglobuli] → FA 16:2(7Z,10Z) chain [chloroplast] + 2 FA 16:3(7Z,10Z,13Z) chain [chloroplast] + TG backbone [chloroplast]

125. SLIME reaction
   [GL0301] TG(16:0/16:0/18:0) [plastoglobuli] → 2 FA 16:0 chain [chloroplast] + FA 18:0 chain [chloroplast] + TG backbone [chloroplast]

126. SLIME reaction
   [GL0301] TG(16:0_16:0_18:1(9Z)) [plastoglobuli] → 2 FA 16:0 chain [chloroplast] + FA 18:1(9Z) chain [chloroplast] + TG backbone [chloroplast]

127. SLIME reaction
   [GL0301] TG(16:1(7Z)/16:0/18:0) [plastoglobuli] → FA 16:0 chain [chloroplast] + FA 16:1(7Z) chain [chloroplast] + FA 18:0 chain [chloroplast] + TG backbone [chloroplast]

128. SLIME reaction
   [GL0301] TG(16:0_16:1(7Z)_18:1(9Z)) [plastoglobuli] → FA 16:0 chain [chloroplast] + FA 16:1(7Z) chain [chloroplast] + FA 18:1(9Z) chain [chloroplast] + TG backbone [chloroplast]

129. SLIME reaction
   [GL0301] TG(16:1(7Z)/16:1(7Z)/18:0) [plastoglobuli] → 2 FA 16:1(7Z) chain [chloroplast] + FA 18:0 chain [chloroplast] + TG backbone [chloroplast]

130. SLIME reaction
   [GL0301] TG(16:0/16:0/18:2(9Z,12Z)) [plastoglobuli] → 2 FA 16:0 chain [chloroplast] + FA 18:2(9Z,12Z) chain [chloroplast] + TG backbone [chloroplast]

131. SLIME reaction
   [GL0301] TG(16:0_16:0_18:3(9Z,12Z,15Z)) [plastoglobuli] → 2 FA 16:0 chain [chloroplast] + FA 18:3(9Z,12Z,15Z) chain [chloroplast] + TG backbone [chloroplast]

132. SLIME reaction
   [GL0301] TG(16:0_16:2(7Z,10Z)_18:1(9Z)) [plastoglobuli] → FA 16:0 chain [chloroplast] + FA 16:2(7Z,10Z) chain [chloroplast] + FA 18:1(9Z) chain [chloroplast] + TG backbone [chloroplast]

133. SLIME reaction
   [GL0301] TG(16:0_16:1(7Z)_18:2(9Z,12Z)) [plastoglobuli] → FA 16:0 chain [chloroplast] + FA 16:1(7Z) chain [chloroplast] + FA 18:2(9Z,12Z) chain [chloroplast] + TG backbone [chloroplast]

134. SLIME reaction
   [GL0301] TG(16:1(7Z)_16:1(7Z)_18:1(9Z)) [plastoglobuli] → 2 FA 16:1(7Z) chain [chloroplast] + FA 18:1(9Z) chain [chloroplast] + TG backbone [chloroplast]

135. SLIME reaction
   [GL0301] TG(16:1(7Z)/16:2(7Z,10Z)/18:0) [plastoglobuli] → FA 16:1(7Z) chain [chloroplast] + FA 16:2(7Z,10Z) chain [chloroplast] + FA 18:0 chain [chloroplast] + TG backbone [chloroplast]

136. SLIME reaction
   [GL0301] TG(18:2(9Z,12Z)/16:2(7Z,10Z)/16:0) [plastoglobuli] → FA 16:0 chain [chloroplast] + FA 16:2(7Z,10Z) chain [chloroplast] + FA 18:2(9Z,12Z) chain [chloroplast] + TG backbone [chloroplast]

137. SLIME reaction
   [GL0301] TG(16:0_16:1(7Z)_18:3(9Z,12Z,15Z)) [plastoglobuli] → FA 16:0 chain [chloroplast] + FA 16:1(7Z) chain [chloroplast] + FA 18:3(9Z,12Z,15Z) chain [chloroplast] + TG backbone [chloroplast]

138. SLIME reaction
   [GL0301] TG(16:1(7Z)_16:2(7Z,10Z)_18:1(9Z)) [plastoglobuli] → FA 16:1(7Z) chain [chloroplast] + FA 16:2(7Z,10Z) chain [chloroplast] + FA 18:1(9Z) chain [chloroplast] + TG backbone [chloroplast]

139. SLIME reaction
   [GL0301] TG(16:1(7Z)_16:1(7Z)_18:2(9Z,12Z)) [plastoglobuli] → 2 FA 16:1(7Z) chain [chloroplast] + FA 18:2(9Z,12Z) chain [chloroplast] + TG backbone [chloroplast]

140. SLIME reaction
   [GL0301] TG(18:1(9Z)/16:0/16:3(7Z,10Z,13Z)) [plastoglobuli] → FA 16:0 chain [chloroplast] + FA 16:3(7Z,10Z,13Z) chain [chloroplast] + FA 18:1(9Z) chain [chloroplast] + TG backbone [chloroplast]

141. SLIME reaction
   [GL0301] TG(16:2(7Z,10Z)/16:2(7Z,10Z)/18:0) [plastoglobuli] → 2 FA 16:2(7Z,10Z) chain [chloroplast] + FA 18:0 chain [chloroplast] + TG backbone [chloroplast]

142. SLIME reaction
   [GL0301] TG(18:2(9Z,12Z)/16:3(7Z,10Z,13Z)/16:0) [plastoglobuli] → FA 16:0 chain [chloroplast] + FA 16:3(7Z,10Z,13Z) chain [chloroplast] + FA 18:2(9Z,12Z) chain [chloroplast] + TG backbone [chloroplast]

143. SLIME reaction
   [GL0301] TG(16:0_16:2(7Z,10Z)_18:3(9Z,12Z,15Z)) [plastoglobuli] → FA 16:0 chain [chloroplast] + FA 16:2(7Z,10Z) chain [chloroplast] + FA 18:3(9Z,12Z,15Z) chain [chloroplast] + TG backbone [chloroplast]

144. SLIME reaction
   [GL0301] TG(16:1(7Z)_16:2(7Z,10Z)_18:2(9Z,12Z)) [plastoglobuli] → FA 16:1(7Z) chain [chloroplast] + FA 16:2(7Z,10Z) chain [chloroplast] + FA 18:2(9Z,12Z) chain [chloroplast] + TG backbone [chloroplast]

145. SLIME reaction
   [GL0301] TG(16:2(7Z,10Z)_16:2(7Z,10Z)_18:1(9Z)) [plastoglobuli] → 2 FA 16:2(7Z,10Z) chain [chloroplast] + FA 18:1(9Z) chain [chloroplast] + TG backbone [chloroplast]

146. SLIME reaction
   [GL0301] TG(18:1(9Z)/16:1(7Z)/16:3(7Z,10Z,13Z)) [plastoglobuli] → FA 16:1(7Z) chain [chloroplast] + FA 16:3(7Z,10Z,13Z) chain [chloroplast] + FA 18:1(9Z) chain [chloroplast] + TG backbone [chloroplast]

147. SLIME reaction
   [GL0301] TG(16:2(7Z,10Z)/16:3(7Z,10Z,13Z)/18:0) [plastoglobuli] → FA 16:2(7Z,10Z) chain [chloroplast] + FA 16:3(7Z,10Z,13Z) chain [chloroplast] + FA 18:0 chain [chloroplast] + TG backbone [chloroplast]

148. SLIME reaction
   [GL0301] TG(16:1(7Z)/16:1(7Z)/18:3(9Z,12Z,15Z)) [plastoglobuli] → 2 FA 16:1(7Z) chain [chloroplast] + FA 18:3(9Z,12Z,15Z) chain [chloroplast] + TG backbone [chloroplast]

149. SLIME reaction
   [GL0301] TG(16:0_16:3(7Z,10Z,13Z)_18:3(9Z,12Z,15Z)) [plastoglobuli] → FA 16:0 chain [chloroplast] + FA 16:3(7Z,10Z,13Z) chain [chloroplast] + FA 18:3(9Z,12Z,15Z) chain [chloroplast] + TG backbone [chloroplast]

150. SLIME reaction
   [GL0301] TG(16:1(7Z)_16:3(7Z,10Z,13Z)_18:2(9Z,12Z)) [plastoglobuli] → FA 16:1(7Z) chain [chloroplast] + FA 16:3(7Z,10Z,13Z) chain [chloroplast] + FA 18:2(9Z,12Z) chain [chloroplast] + TG backbone [chloroplast]

151. SLIME reaction
   [GL0301] TG(16:1(7Z)_16:2(7Z,10Z)_18:3(9Z,12Z,15Z)) [plastoglobuli] → FA 16:1(7Z) chain [chloroplast] + FA 16:2(7Z,10Z) chain [chloroplast] + FA 18:3(9Z,12Z,15Z) chain [chloroplast] + TG backbone [chloroplast]

152. SLIME reaction
   [GL0301] TG(16:2(7Z,10Z)_16:2(7Z,10Z)_18:2(9Z,12Z)) [plastoglobuli] → 2 FA 16:2(7Z,10Z) chain [chloroplast] + FA 18:2(9Z,12Z) chain [chloroplast] + TG backbone [chloroplast]

153. SLIME reaction
   [GL0301] TG(16:2(7Z,10Z)_16:3(7Z,10Z,13Z)_18:1(9Z)) [plastoglobuli] → FA 16:2(7Z,10Z) chain [chloroplast] + FA 16:3(7Z,10Z,13Z) chain [chloroplast] + FA 18:1(9Z) chain [chloroplast] + TG backbone [chloroplast]

154. SLIME reaction
   [GL0301] TG(18:3(9Z,12Z,15Z)/16:3(7Z,10Z,13Z)/16:1(7Z)) [plastoglobuli] → FA 16:1(7Z) chain [chloroplast] + FA 16:3(7Z,10Z,13Z) chain [chloroplast] + FA 18:3(9Z,12Z,15Z) chain [chloroplast] + TG backbone [chloroplast]

155. SLIME reaction
   [GL0301] TG(16:2(7Z,10Z)_16:3(7Z,10Z,13Z)_18:2(9Z,12Z)) [plastoglobuli] → FA 16:2(7Z,10Z) chain [chloroplast] + FA 16:3(7Z,10Z,13Z) chain [chloroplast] + FA 18:2(9Z,12Z) chain [chloroplast] + TG backbone [chloroplast]

156. SLIME reaction
   [GL0301] TG(16:2(7Z,10Z)_16:2(7Z,10Z)_18:3(9Z,12Z,15Z)) [plastoglobuli] → 2 FA 16:2(7Z,10Z) chain [chloroplast] + FA 18:3(9Z,12Z,15Z) chain [chloroplast] + TG backbone [chloroplast]

157. SLIME reaction
   [GL0301] TG(16:2(7Z,10Z)_16:3(7Z,10Z,13Z)_18:3(9Z,12Z,15Z)) [plastoglobuli] → FA 16:2(7Z,10Z) chain [chloroplast] + FA 16:3(7Z,10Z,13Z) chain [chloroplast] + FA 18:3(9Z,12Z,15Z) chain [chloroplast] + TG backbone [chloroplast]

158. SLIME reaction
   [GL0301] TG(18:2(9Z,12Z)/16:3(7Z,10Z,13Z)/16:3(7Z,10Z,13Z)) [plastoglobuli] → 2 FA 16:3(7Z,10Z,13Z) chain [chloroplast] + FA 18:2(9Z,12Z) chain [chloroplast] + TG backbone [chloroplast]

159. SLIME reaction
   [GL0301] TG(18:3(9Z,12Z,15Z)/16:3(7Z,10Z,13Z)/16:3(7Z,10Z,13Z)) [plastoglobuli] → 2 FA 16:3(7Z,10Z,13Z) chain [chloroplast] + FA 18:3(9Z,12Z,15Z) chain [chloroplast] + TG backbone [chloroplast]

160. SLIME reaction
   [GL0301] TG(18:1(9Z)/16:0/18:0) [plastoglobuli] → FA 16:0 chain [chloroplast] + FA 18:0 chain [chloroplast] + FA 18:1(9Z) chain [chloroplast] + TG backbone [chloroplast]

161. SLIME reaction
   [GL0301] TG(18:1(9Z)/16:1(7Z)/18:0) [plastoglobuli] → FA 16:1(7Z) chain [chloroplast] + FA 18:0 chain [chloroplast] + FA 18:1(9Z) chain [chloroplast] + TG backbone [chloroplast]

162. SLIME reaction
   [GL0301] TG(18:1(9Z)/16:0/18:1(9Z)) [plastoglobuli] → FA 16:0 chain [chloroplast] + 2 FA 18:1(9Z) chain [chloroplast] + TG backbone [chloroplast]

163. SLIME reaction
   [GL0301] TG(16:0_18:1(9Z)_18:2(9Z,12Z)) [plastoglobuli] → FA 16:0 chain [chloroplast] + FA 18:1(9Z) chain [chloroplast] + FA 18:2(9Z,12Z) chain [chloroplast] + TG backbone [chloroplast]

164. SLIME reaction
   [GL0301] TG(16:0/18:3(9Z,12Z,15Z)/18:0) [plastoglobuli] → FA 16:0 chain [chloroplast] + FA 18:0 chain [chloroplast] + FA 18:3(9Z,12Z,15Z) chain [chloroplast] + TG backbone [chloroplast]

165. SLIME reaction
   [GL0301] TG(18:1(9Z)/16:2(7Z,10Z)/18:0) [plastoglobuli] → FA 16:2(7Z,10Z) chain [chloroplast] + FA 18:0 chain [chloroplast] + FA 18:1(9Z) chain [chloroplast] + TG backbone [chloroplast]

166. SLIME reaction
   [GL0301] TG(18:2(9Z,12Z)/16:1(7Z)/18:0) [plastoglobuli] → FA 16:1(7Z) chain [chloroplast] + FA 18:0 chain [chloroplast] + FA 18:2(9Z,12Z) chain [chloroplast] + TG backbone [chloroplast]

167. SLIME reaction
   [GL0301] TG(18:1(9Z)/16:1(7Z)/18:1(9Z)) [plastoglobuli] → FA 16:1(7Z) chain [chloroplast] + 2 FA 18:1(9Z) chain [chloroplast] + TG backbone [chloroplast]

168. SLIME reaction
   [GL0301] TG(18:2(9Z,12Z)/18:2(9Z,12Z)/16:0) [plastoglobuli] → FA 16:0 chain [chloroplast] + 2 FA 18:2(9Z,12Z) chain [chloroplast] + TG backbone [chloroplast]

169. SLIME reaction
   [GL0301] TG(16:1(7Z)_18:1(9Z)_18:2(9Z,12Z)) [plastoglobuli] → FA 16:1(7Z) chain [chloroplast] + FA 18:1(9Z) chain [chloroplast] + FA 18:2(9Z,12Z) chain [chloroplast] + TG backbone [chloroplast]

170. SLIME reaction
   [GL0301] TG(18:2(9Z,12Z)/16:2(7Z,10Z)/18:0) [plastoglobuli] → FA 16:2(7Z,10Z) chain [chloroplast] + FA 18:0 chain [chloroplast] + FA 18:2(9Z,12Z) chain [chloroplast] + TG backbone [chloroplast]

171. SLIME reaction
   [GL0301] TG(16:0_18:1(9Z)_18:3(9Z,12Z,15Z)) [plastoglobuli] → FA 16:0 chain [chloroplast] + FA 18:1(9Z) chain [chloroplast] + FA 18:3(9Z,12Z,15Z) chain [chloroplast] + TG backbone [chloroplast]

172. SLIME reaction
   [GL0301] TG(18:1(9Z)/16:2(7Z,10Z)/18:1(9Z)) [plastoglobuli] → FA 16:2(7Z,10Z) chain [chloroplast] + 2 FA 18:1(9Z) chain [chloroplast] + TG backbone [chloroplast]

173. SLIME reaction
   [GL0301] TG(16:0_18:2(9Z,12Z)_18:3(9Z,12Z,15Z)) [plastoglobuli] → FA 16:0 chain [chloroplast] + FA 18:2(9Z,12Z) chain [chloroplast] + FA 18:3(9Z,12Z,15Z) chain [chloroplast] + TG backbone [chloroplast]

174. SLIME reaction
   [GL0301] TG(16:1(7Z)_18:2(9Z,12Z)_18:2(9Z,12Z)) [plastoglobuli] → FA 16:1(7Z) chain [chloroplast] + 2 FA 18:2(9Z,12Z) chain [chloroplast] + TG backbone [chloroplast]

175. SLIME reaction
   [GL0301] TG(16:2(7Z,10Z)_18:1(9Z)_18:2(9Z,12Z)) [plastoglobuli] → FA 16:2(7Z,10Z) chain [chloroplast] + FA 18:1(9Z) chain [chloroplast] + FA 18:2(9Z,12Z) chain [chloroplast] + TG backbone [chloroplast]

176. SLIME reaction
   [GL0301] TG(18:2(9Z,12Z)/16:3(7Z,10Z,13Z)/18:0) [plastoglobuli] → FA 16:3(7Z,10Z,13Z) chain [chloroplast] + FA 18:0 chain [chloroplast] + FA 18:2(9Z,12Z) chain [chloroplast] + TG backbone [chloroplast]

177. SLIME reaction
   [GL0301] TG(18:3(9Z,12Z,15Z)/16:2(7Z,10Z)/18:0) [plastoglobuli] → FA 16:2(7Z,10Z) chain [chloroplast] + FA 18:0 chain [chloroplast] + FA 18:3(9Z,12Z,15Z) chain [chloroplast] + TG backbone [chloroplast]

178. SLIME reaction
   [GL0301] TG(18:1(9Z)/16:1(7Z)/18:3(9Z,12Z,15Z)) [plastoglobuli] → FA 16:1(7Z) chain [chloroplast] + FA 18:1(9Z) chain [chloroplast] + FA 18:3(9Z,12Z,15Z) chain [chloroplast] + TG backbone [chloroplast]

179. SLIME reaction
   [GL0301] TG(16:0_18:3(9Z,12Z,15Z)_18:3(9Z,12Z,15Z)) [plastoglobuli] → FA 16:0 chain [chloroplast] + 2 FA 18:3(9Z,12Z,15Z) chain [chloroplast] + TG backbone [chloroplast]

180. SLIME reaction
   [GL0301] TG(16:1(7Z)_18:2(9Z,12Z)_18:3(9Z,12Z,15Z)) [plastoglobuli] → FA 16:1(7Z) chain [chloroplast] + FA 18:2(9Z,12Z) chain [chloroplast] + FA 18:3(9Z,12Z,15Z) chain [chloroplast] + TG backbone [chloroplast]

181. SLIME reaction
   [GL0301] TG(16:2(7Z,10Z)_18:2(9Z,12Z)_18:2(9Z,12Z)) [plastoglobuli] → FA 16:2(7Z,10Z) chain [chloroplast] + 2 FA 18:2(9Z,12Z) chain [chloroplast] + TG backbone [chloroplast]

182. SLIME reaction
   [GL0301] TG(16:3(7Z,10Z,13Z)_18:1(9Z)_18:2(9Z,12Z)) [plastoglobuli] → FA 16:3(7Z,10Z,13Z) chain [chloroplast] + FA 18:1(9Z) chain [chloroplast] + FA 18:2(9Z,12Z) chain [chloroplast] + TG backbone [chloroplast]

183. SLIME reaction
   [GL0301] TG(18:3(9Z,12Z,15Z)/16:3(7Z,10Z,13Z)/18:0) [plastoglobuli] → FA 16:3(7Z,10Z,13Z) chain [chloroplast] + FA 18:0 chain [chloroplast] + FA 18:3(9Z,12Z,15Z) chain [chloroplast] + TG backbone [chloroplast]

184. SLIME reaction
   [GL0301] TG(16:2(7Z,10Z)_18:1(9Z)_18:3(9Z,12Z,15Z)) [plastoglobuli] → FA 16:2(7Z,10Z) chain [chloroplast] + FA 18:1(9Z) chain [chloroplast] + FA 18:3(9Z,12Z,15Z) chain [chloroplast] + TG backbone [chloroplast]

185. SLIME reaction
   [GL0301] TG(18:3(9Z,12Z,15Z)/18:3(9Z,12Z,15Z)/16:1(7Z)) [plastoglobuli] → FA 16:1(7Z) chain [chloroplast] + 2 FA 18:3(9Z,12Z,15Z) chain [chloroplast] + TG backbone [chloroplast]

186. SLIME reaction
   [GL0301] TG(16:2(7Z,10Z)_18:2(9Z,12Z)_18:3(9Z,12Z,15Z)) [plastoglobuli] → FA 16:2(7Z,10Z) chain [chloroplast] + FA 18:2(9Z,12Z) chain [chloroplast] + FA 18:3(9Z,12Z,15Z) chain [chloroplast] + TG backbone [chloroplast]

187. SLIME reaction
   [GL0301] TG(16:3(7Z,10Z,13Z)_18:2(9Z,12Z)_18:2(9Z,12Z)) [plastoglobuli] → FA 16:3(7Z,10Z,13Z) chain [chloroplast] + 2 FA 18:2(9Z,12Z) chain [chloroplast] + TG backbone [chloroplast]

188. SLIME reaction
   [GL0301] TG(18:3(9Z,12Z,15Z)/16:3(7Z,10Z,13Z)/18:1(9Z)) [plastoglobuli] → FA 16:3(7Z,10Z,13Z) chain [chloroplast] + FA 18:1(9Z) chain [chloroplast] + FA 18:3(9Z,12Z,15Z) chain [chloroplast] + TG backbone [chloroplast]

189. SLIME reaction
   [GL0301] TG(16:2(7Z,10Z)_18:3(9Z,12Z,15Z)_18:3(9Z,12Z,15Z)) [plastoglobuli] → FA 16:2(7Z,10Z) chain [chloroplast] + 2 FA 18:3(9Z,12Z,15Z) chain [chloroplast] + TG backbone [chloroplast]

190. SLIME reaction
   [GL0301] TG(16:3(7Z,10Z,13Z)_18:2(9Z,12Z)_18:3(9Z,12Z,15Z)) [plastoglobuli] → FA 16:3(7Z,10Z,13Z) chain [chloroplast] + FA 18:2(9Z,12Z) chain [chloroplast] + FA 18:3(9Z,12Z,15Z) chain [chloroplast] + TG backbone [chloroplast]

191. SLIME reaction
   [GL0301] TG(16:3(7Z,10Z,13Z)_18:3(9Z,12Z,15Z)_18:3(9Z,12Z,15Z)) [plastoglobuli] → FA 16:3(7Z,10Z,13Z) chain [chloroplast] + 2 FA 18:3(9Z,12Z,15Z) chain [chloroplast] + TG backbone [chloroplast]

192. SLIME reaction
   [GL0301] TG(18:1(9Z)/18:2(9Z,12Z)/18:0) [plastoglobuli] → FA 18:0 chain [chloroplast] + FA 18:1(9Z) chain [chloroplast] + FA 18:2(9Z,12Z) chain [chloroplast] + TG backbone [chloroplast]

193. SLIME reaction
   [GL0301] TG(18:2(9Z,12Z)/18:2(9Z,12Z)/18:0) [plastoglobuli] → FA 18:0 chain [chloroplast] + 2 FA 18:2(9Z,12Z) chain [chloroplast] + TG backbone [chloroplast]

194. SLIME reaction
   [GL0301] TG(18:1(9Z)/18:2(9Z,12Z)/18:1(9Z)) [plastoglobuli] → 2 FA 18:1(9Z) chain [chloroplast] + FA 18:2(9Z,12Z) chain [chloroplast] + TG backbone [chloroplast]

195. SLIME reaction
   [GL0301] TG(18:2(9Z,12Z)/18:3(9Z,12Z,15Z)/18:0) [plastoglobuli] → FA 18:0 chain [chloroplast] + FA 18:2(9Z,12Z) chain [chloroplast] + FA 18:3(9Z,12Z,15Z) chain [chloroplast] + TG backbone [chloroplast]

196. SLIME reaction
   [GL0301] TG(18:1(9Z)_18:2(9Z,12Z)_18:2(9Z,12Z)) [plastoglobuli] → FA 18:1(9Z) chain [chloroplast] + 2 FA 18:2(9Z,12Z) chain [chloroplast] + TG backbone [chloroplast]

197. SLIME reaction
   [GL0301] TG(18:3(9Z,12Z,15Z)/18:3(9Z,12Z,15Z)/18:0) [plastoglobuli] → FA 18:0 chain [chloroplast] + 2 FA 18:3(9Z,12Z,15Z) chain [chloroplast] + TG backbone [chloroplast]

198. SLIME reaction
   [GL0301] TG(18:1(9Z)_18:2(9Z,12Z)_18:3(9Z,12Z,15Z)) [plastoglobuli] → FA 18:1(9Z) chain [chloroplast] + FA 18:2(9Z,12Z) chain [chloroplast] + FA 18:3(9Z,12Z,15Z) chain [chloroplast] + TG backbone [chloroplast]

199. SLIME reaction
   [GL0301] TG(18:2(9Z,12Z)/18:2(9Z,12Z)/18:2(9Z,12Z)) [plastoglobuli] → 3 FA 18:2(9Z,12Z) chain [chloroplast] + TG backbone [chloroplast]

200. SLIME reaction
   [GL0301] TG(18:3(9Z,12Z,15Z)/18:3(9Z,12Z,15Z)/18:1(9Z)) [plastoglobuli] → FA 18:1(9Z) chain [chloroplast] + 2 FA 18:3(9Z,12Z,15Z) chain [chloroplast] + TG backbone [chloroplast]

201. SLIME reaction
   [GL0301] TG(18:2(9Z,12Z)_18:2(9Z,12Z)_18:3(9Z,12Z,15Z)) [plastoglobuli] → 2 FA 18:2(9Z,12Z) chain [chloroplast] + FA 18:3(9Z,12Z,15Z) chain [chloroplast] + TG backbone [chloroplast]

202. SLIME reaction
   [GL0301] TG(18:2(9Z,12Z)_18:3(9Z,12Z,15Z)_18:3(9Z,12Z,15Z)) [plastoglobuli] → FA 18:2(9Z,12Z) chain [chloroplast] + 2 FA 18:3(9Z,12Z,15Z) chain [chloroplast] + TG backbone [chloroplast]

203. SLIME reaction
   [GL0301] TG(18:3(9Z,12Z,15Z)/18:3(9Z,12Z,15Z)/18:3(9Z,12Z,15Z)) [plastoglobuli] → 3 FA 18:3(9Z,12Z,15Z) chain [chloroplast] + TG backbone [chloroplast]

204. SLIME reaction
   [FA0101] FA 16:1(7Z) [chloroplastMembrane] → FA 16:1(7Z) chain [chloroplast] + fatty acid backbone [chloroplast]

205. SLIME reaction
   [FA0101] FA 16:2(7Z,10Z) [chloroplastMembrane] → FA 16:2(7Z,10Z) chain [chloroplast] + fatty acid backbone [chloroplast]

206. SLIME reaction
   [FA0101] FA 16:3(7Z,10Z,13Z) [chloroplastMembrane] → FA 16:3(7Z,10Z,13Z) chain [chloroplast] + fatty acid backbone [chloroplast]

207. SLIME reaction
   [FA0101] FA 18:2(9Z,12Z) [chloroplastMembrane] → FA 18:2(9Z,12Z) chain [chloroplast] + fatty acid backbone [chloroplast]

208. SLIME reaction
   [FA0101] FA 18:3(9Z,12Z,15Z) [chloroplastMembrane] → FA 18:3(9Z,12Z,15Z) chain [chloroplast] + fatty acid backbone [chloroplast]

209. SLIME reaction
   [PR010401] Chlorophyll_a → Chlorophyll backbone + Chlorophyll-a chain + Phytyl chain  (chloroplast)

210. SLIME reaction
   [PR010401] Chlorophyll_b → Chlorophyll backbone + Chlorophyll-b chain + Phytyl chain  (chloroplast)

Subsystem: SLIME pseudo reaction